One subsystem of AGORA 1.03 Bacteroides xylanisolvens XB1A, a genome-scale metabolic model of Bacteroides xylanisolvens XB1A: 27 reactions and 12 genes.

- (R)-2,3-Dihydroxy-3-methylbutanoate → 3-methyl-2-oxobutanoate + H2O in the cytosol. dihydroxy-acid dehydratase (2,3-dihydroxy-3-methylbutanoate) (EC 4.2.1.9), encoded by 657309.4.peg.4802.
- 3-Carboxy-3-hydroxy-4-methylpentanoate + CoA + H+ ⇌ 3-methyl-2-oxobutanoate + Acetyl-CoA + H2O in the cytosol. 3-methyl-2-oxobutanoate synthase, encoded by 657309.4.peg.276.
- 2-Oxoglutarate + L-valine ⇌ 3-methyl-2-oxobutanoate + L-glutamate(1-) in the cytosol. Valine Transaminase (EC 2.6.1.42, 2.6.1.6), encoded by 657309.4.peg.1808.
- 2-Oxoglutarate + L-isoleucine ⇌ 3-methyl-2-oxopentanoate + L-glutamate(1-) in the cytosol. Isoleucine Transaminase (EC 2.6.1.42), encoded by 657309.4.peg.1808.
- 2-Oxoglutarate + L-leucine ⇌ 4-methyl-2-oxopentanoate + L-glutamate(1-) in the cytosol. Leucine Transaminase (EC 2.6.1.42, 2.6.1.6, 2.6.1.67), encoded by 657309.4.peg.1808.
- Acetyl-CoA + H2O + pyruvate → (R)-2-Methylmalate + CoA + H+ in the cytosol. citramalate synthase, encoded by 657309.4.peg.273.
- (R)-2-Methylmalate ⇌ 2-Methylmaleate + H2O in the cytosol. (R)-2-methylmalate dehydratase, no gene assigned.
- 2-Methylmaleate + H2O ⇌ D-erythro-3-Methylmalate in the cytosol. 3-isopropylmalate/(R)-2-methylmalate dehydratase, no gene assigned.
- D-erythro-3-Methylmalate + NAD+ → 2-Oxobutanoate + CO2 + NADH in the cytosol. (2R,3S)-3-methylmalate:NAD+ oxidoreductase, no gene assigned.
- 2-Oxobutanoate + Hydroxy ethyl Thiamin diphosphate ⇌ (S)-2-Aceto-2-hydroxybutanoate + Thiamine diphosphate in the cytosol. (S)-2-Aceto-2-hydroxybutanoate pyruvate-lyase (carboxylating), encoded by 657309.4.peg.4803 and 657309.4.peg.4804.
- (S)-2-Aceto-2-hydroxybutanoate ⇌ (R)-3-Hydroxy-3-methyl-2-oxopentanoate in the cytosol. (S)-2-Aceto-2-hydroxybutanoate isomerase, encoded by 657309.4.peg.4806.
- (R)-2,3-Dihydroxy-3-methylpentanoate + NADP+ ⇌ (R)-3-Hydroxy-3-methyl-2-oxopentanoate + H+ + NADPH in the cytosol. (R)-2,3-Dihydroxy-3-methylpentanoate:NADP+ oxidoreductase, encoded by 657309.4.peg.4806.
- (S)-2-Aceto-2-hydroxybutanoate + H+ + NADPH ⇌ (R)-2,3-Dihydroxy-3-methylpentanoate + NADP+ in the cytosol. ketol-acid reductoisomerase (2-Acetolactate) (EC 1.1.1.86), encoded by 657309.4.peg.4806.
- (R)-2,3-Dihydroxy-3-methylpentanoate → 3-methyl-2-oxopentanoate + H2O in the cytosol. Dihydroxy-acid dehydratase (2,3-dihydroxy-3-methylpentanoate) (EC 4.2.1.9), encoded by 657309.4.peg.4802.
- H+ + pyruvate + Thiamine diphosphate → CO2 + Hydroxy ethyl Thiamin diphosphate in the cytosol. pyruvatethiamin diphosphate acetaldehydetransferase, encoded by 657309.4.peg.4803 and 657309.4.peg.4804.
- (S)-2-Acetolactate + Thiamine diphosphate ⇌ Hydroxy ethyl Thiamin diphosphate + pyruvate in the cytosol. 2-Acetolactate pyruvate-lyase (carboxylating) (EC 2.2.1.6), encoded by 657309.4.peg.4803 and 657309.4.peg.4804.
- S-Acetyldihydrolipoamide + Thiamine diphosphate → Hydroxy ethyl Thiamin diphosphate + lipoamide in the cytosol. Lipoamide synthase, no gene assigned.
- 3-Carboxy-2-hydroxy-4-methylpentanoate + NAD+ ⇌ 3-Carboxy-4-methyl-2-oxopentanoate + H+ + NADH in the cytosol. 3-isopropylmalate dehydrogenase (EC 1.1.1.85), encoded by 657309.4.peg.272.
- 3-Carboxy-4-methyl-2-oxopentanoate + H+ → 4-methyl-2-oxopentanoate + CO2 in the cytosol. 2-Oxo-4-methyl-3-carboxypentanoate decarboxylation (EC 1.1.1.85), no gene assigned.
- 3-Carboxy-2-hydroxy-4-methylpentanoate ⇌ 2-Isopropylmaleate + H2O in the cytosol. 3-isopropylmalate dehydratase (EC 4.2.1.33), encoded by 657309.4.peg.274 and 657309.4.peg.275.
- 2-Isopropylmaleate + H2O ⇌ 3-Carboxy-3-hydroxy-4-methylpentanoate in the cytosol. 2-isopropylmalate hydratase (EC 4.2.1.33), encoded by 657309.4.peg.274 and 657309.4.peg.275.
- (R)-2,3-Dihydroxy-3-methylbutanoate + NADP+ ⇌ (S)-2-Acetolactate + H+ + NADPH in the cytosol. ketol-acid reductoisomerase (2,3-dihydroxy-3-methylbutanoate) (EC 1.1.1.383, 1.1.1.86), encoded by 657309.4.peg.4806.
- (S)-2-Acetolactate ⇌ 2-Oxo-3-hydroxyisovalerate in the cytosol. (S)-2-Acetolactate isomerase, encoded by 657309.4.peg.4806.
- (R)-2,3-Dihydroxy-3-methylbutanoate + NADP+ ⇌ 2-Oxo-3-hydroxyisovalerate + H+ + NADPH in the cytosol. ketol-acid reductoisomerase (2,3-dihydroxy-3-methylbutanoate), encoded by 657309.4.peg.4806.
- 2 H2O + 3 L-leucine → CO2 + 2 Isocaproate + Isovalerate, 3-Methylbutanoate + 3 Ammonium in the cytosol. Leucine oxidation by gut bacteria, no gene assigned.
- H+ + (S)-methylmalonyl-CoA(5-) → CO2 + Propanoyl-CoA in the cytosol. Methylmalonyl Coenzyme A Decarboxylase (EC 4.1.1.41, 4.1.1.9), encoded by 657309.4.peg.3673 and 657309.4.peg.3677.
- 4 H2O + 5 L-valine → CO2 + H+ + 6 Isobutyrate, 2-Methylpropanoate + 5 Ammonium in the cytosol. Valine oxidation by gut bacteria, no gene assigned.

Genes: 657309.4.peg.4806, 657309.4.peg.276, 657309.4.peg.4803, 657309.4.peg.4804, 657309.4.peg.273, 657309.4.peg.4802, 657309.4.peg.1808, 657309.4.peg.272, 657309.4.peg.274, 657309.4.peg.275, 657309.4.peg.3673, 657309.4.peg.3677

Subsystem: Valine, leucine, and isoleucine metabolism